A KEGG organism pathway
Organism: Sinorhizobium medicae (Prokaryotes > Bacteria > Alphaproteobacteria > Sinorhizobium)
Projected from a reference pathway through KEGG orthologs, so not all of it need apply to this organism.

[Reaction sequence 1]
Step 1: Pyruvate => (S)-2-Acetolactate. (S)-2-Acetolactate + CO2 <=> 2 Pyruvate (R00226, EC 2.2.1.6). Catalysed by acetolactate synthase I/II/III large subunit: Smed_0179, Smed_0749, Smed_2008, Smed_2121; acetolactate synthase I/III small subunit: Smed_2007.
Step 2: (S)-2-Acetolactate <=> 3-Hydroxy-3-methyl-2-oxobutanoic acid (R05071, EC 1.1.1.86). Catalysed by ketol-acid reductoisomerase: Smed_1962.
Step 3: 3-Hydroxy-3-methyl-2-oxobutanoic acid => (R)-2,3-Dihydroxy-3-methylbutanoate. (R)-2,3-Dihydroxy-3-methylbutanoate + NADP+ <=> 3-Hydroxy-3-methyl-2-oxobutanoic acid + NADPH + H+ (R04440, EC 1.1.1.86). Catalysed by ketol-acid reductoisomerase: Smed_1962.
- Alternative to steps 2-3: (S)-2-Acetolactate => (R)-2,3-Dihydroxy-3-methylbutanoate. (R)-2,3-Dihydroxy-3-methylbutanoate + NADP+ <=> (S)-2-Acetolactate + NADPH + H+ (R04439, EC 1.1.1.86). Catalysed by ketol-acid reductoisomerase: Smed_1962.
Step 4: (R)-2,3-Dihydroxy-3-methylbutanoate => 3-Methyl-2-oxobutanoic acid. (R)-2,3-Dihydroxy-3-methylbutanoate <=> 3-Methyl-2-oxobutanoic acid + H2O (R04441, EC 4.2.1.9). Catalysed by dihydroxy-acid dehydratase: Smed_2723.
Step 5: 3-Methyl-2-oxobutanoic acid <=> L-Valine. L-Valine + 2-Oxoglutarate <=> 3-Methyl-2-oxobutanoic acid + L-Glutamate (R01214, EC 2.6.1.42). Catalysed by branched-chain amino acid aminotransferase: Smed_0585, Smed_3425.
Step 6: New starting compound: 2-Oxobutanoate => (S)-2-Aceto-2-hydroxybutanoate. Pyruvate + 2-Oxobutanoate <=> (S)-2-Aceto-2-hydroxybutanoate + CO2 (R08648, EC 2.2.1.6). Catalysed by acetolactate synthase I/II/III large subunit: Smed_0179, Smed_0749, Smed_2008, Smed_2121; acetolactate synthase I/III small subunit: Smed_2007.
Step 7: (S)-2-Aceto-2-hydroxybutanoate <=> (R)-3-Hydroxy-3-methyl-2-oxopentanoate (R05069, EC 1.1.1.86). Catalysed by ketol-acid reductoisomerase: Smed_1962.
Step 8: (R)-3-Hydroxy-3-methyl-2-oxopentanoate => (R)-2,3-Dihydroxy-3-methylpentanoate. (R)-2,3-Dihydroxy-3-methylpentanoate + NADP+ <=> (R)-3-Hydroxy-3-methyl-2-oxopentanoate + NADPH + H+ (R05068, EC 1.1.1.86). Catalysed by ketol-acid reductoisomerase: Smed_1962.
Step 9: (R)-2,3-Dihydroxy-3-methylpentanoate => (S)-3-Methyl-2-oxopentanoic acid. (R)-2,3-Dihydroxy-3-methylpentanoate <=> (S)-3-Methyl-2-oxopentanoic acid + H2O (R05070, EC 4.2.1.9). Catalysed by dihydroxy-acid dehydratase: Smed_2723.
Step 10: (S)-3-Methyl-2-oxopentanoic acid <=> L-Isoleucine. L-Isoleucine + 2-Oxoglutarate <=> (S)-3-Methyl-2-oxopentanoic acid + L-Glutamate (R02199, EC 2.6.1.42). Catalysed by branched-chain amino acid aminotransferase: Smed_0585, Smed_3425.

[Reaction sequence 2]
Step 1: L-Aspartate => 4-Phospho-L-aspartate. ATP + L-Aspartate <=> ADP + 4-Phospho-L-aspartate (R00480, EC 2.7.2.4). Catalysed by aspartate kinase: Smed_2504.
Step 2: 4-Phospho-L-aspartate => L-Aspartate 4-semialdehyde. L-Aspartate 4-semialdehyde + Orthophosphate + NADP+ <=> 4-Phospho-L-aspartate + NADPH + H+ (R02291, EC 1.2.1.11). Catalysed by aspartate-semialdehyde dehydrogenase: Smed_3182.
Step 3: L-Aspartate 4-semialdehyde => (2S,4S)-4-Hydroxy-2,3,4,5-tetrahydrodipicolinate. L-Aspartate 4-semialdehyde + Pyruvate <=> (2S,4S)-4-Hydroxy-2,3,4,5-tetrahydrodipicolinate + H2O (R10147, EC 4.3.3.7). Catalysed by 4-hydroxy-tetrahydrodipicolinate synthase: Smed_0673, Smed_3593, Smed_3989, Smed_4167, Smed_5472.
Step 4: (2S,4S)-4-Hydroxy-2,3,4,5-tetrahydrodipicolinate => 2,3,4,5-Tetrahydrodipicolinate. 2,3,4,5-Tetrahydrodipicolinate + NAD+ + H2O <=> (2S,4S)-4-Hydroxy-2,3,4,5-tetrahydrodipicolinate + NADH + H+ (R04198, EC 1.17.1.8). Catalysed by 4-hydroxy-tetrahydrodipicolinate reductase: Smed_3371. Alternatively: 2,3,4,5-Tetrahydrodipicolinate + NADP+ + H2O <=> (2S,4S)-4-Hydroxy-2,3,4,5-tetrahydrodipicolinate + NADPH + H+ (R04199, EC 1.17.1.8). Catalysed by 4-hydroxy-tetrahydrodipicolinate reductase: Smed_3371.
Step 5: 2,3,4,5-Tetrahydrodipicolinate => N-Succinyl-2-L-amino-6-oxoheptanedioate. Succinyl-CoA + 2,3,4,5-Tetrahydrodipicolinate + H2O <=> CoA + N-Succinyl-2-L-amino-6-oxoheptanedioate (R04365, EC 2.3.1.117). Catalysed by 2,3,4,5-tetrahydropyridine-2,6-dicarboxylate N-succinyltransferase: Smed_0069.
Step 6: N-Succinyl-2-L-amino-6-oxoheptanedioate => N-Succinyl-LL-2,6-diaminoheptanedioate. N-Succinyl-LL-2,6-diaminoheptanedioate + 2-Oxoglutarate <=> N-Succinyl-2-L-amino-6-oxoheptanedioate + L-Glutamate (R04475, EC 2.6.1.17). Catalysed by acetylornithine/N-succinyldiaminopimelate aminotransferase: Smed_0127.
Step 7: N-Succinyl-LL-2,6-diaminoheptanedioate => LL-2,6-Diaminoheptanedioate. N-Succinyl-LL-2,6-diaminoheptanedioate + H2O <=> Succinate + LL-2,6-Diaminoheptanedioate (R02734, EC 3.5.1.18). Catalysed by succinyl-diaminopimelate desuccinylase: Smed_0061.
Step 8: LL-2,6-Diaminoheptanedioate <=> meso-2,6-Diaminoheptanedioate (R02735, EC 5.1.1.7). Catalysed by diaminopimelate epimerase: Smed_3093.
Step 9: meso-2,6-Diaminoheptanedioate => L-Lysine. meso-2,6-Diaminoheptanedioate <=> L-Lysine + CO2 (R00451, EC 4.1.1.20). Catalysed by diaminopimelate decarboxylase: Smed_2538.

[Reaction sequence 3]
Step 1: 5-Phospho-alpha-D-ribose 1-diphosphate => 1-(5-Phospho-D-ribosyl)-ATP. 1-(5-Phospho-D-ribosyl)-ATP + Diphosphate <=> ATP + 5-Phospho-alpha-D-ribose 1-diphosphate (R01071, EC 2.4.2.17). Catalysed by ATP phosphoribosyltransferase: Smed_0405; ATP phosphoribosyltransferase regulatory subunit: Smed_0404.
Step 2: 1-(5-Phospho-D-ribosyl)-ATP => Phosphoribosyl-AMP. 1-(5-Phospho-D-ribosyl)-ATP + H2O <=> Phosphoribosyl-AMP + Diphosphate (R04035, EC 3.6.1.31). Catalysed by phosphoribosyl-ATP pyrophosphohydrolase: Smed_3258.
Step 3: Phosphoribosyl-AMP => 5-(5-Phospho-D-ribosylaminoformimino)-1-(5-phosphoribosyl)-imidazole-4-carboxamide. Phosphoribosyl-AMP + H2O <=> 5-(5-Phospho-D-ribosylaminoformimino)-1-(5-phosphoribosyl)-imidazole-4-carboxamide (R04037, EC 3.5.4.19). Catalysed by phosphoribosyl-AMP cyclohydrolase: Smed_1048.
Step 4: 5-(5-Phospho-D-ribosylaminoformimino)-1-(5-phosphoribosyl)-imidazole-4-carboxamide <=> N-(5'-Phospho-D-1'-ribulosylformimino)-5-amino-1-(5''-phospho-D-ribosyl)-4-imidazolecarboxamide (R04640, EC 5.3.1.16). Catalysed by phosphoribosylformimino-5-aminoimidazole carboxamide ribotide isomerase: Smed_3260.
Step 5: N-(5'-Phospho-D-1'-ribulosylformimino)-5-amino-1-(5''-phospho-D-ribosyl)-4-imidazolecarboxamide => D-erythro-1-(Imidazol-4-yl)glycerol 3-phosphate. N-(5'-Phospho-D-1'-ribulosylformimino)-5-amino-1-(5''-phospho-D-ribosyl)-4-imidazolecarboxamide + L-Glutamine <=> D-erythro-1-(Imidazol-4-yl)glycerol 3-phosphate + 1-(5'-Phosphoribosyl)-5-amino-4-imidazolecarboxamide + L-Glutamate (R04558, EC 4.3.2.10). Catalysed by imidazole glycerol-phosphate synthase subunit HisF: Smed_3259; imidazole glycerol-phosphate synthase subunit HisH: Smed_3261.
Step 6: D-erythro-1-(Imidazol-4-yl)glycerol 3-phosphate => 3-(Imidazol-4-yl)-2-oxopropyl phosphate. D-erythro-1-(Imidazol-4-yl)glycerol 3-phosphate <=> 3-(Imidazol-4-yl)-2-oxopropyl phosphate + H2O (R03457, EC 4.2.1.19). Catalysed by imidazoleglycerol-phosphate dehydratase: Smed_3263.
Step 7: 3-(Imidazol-4-yl)-2-oxopropyl phosphate => L-Histidinol phosphate. L-Histidinol phosphate + 2-Oxoglutarate <=> 3-(Imidazol-4-yl)-2-oxopropyl phosphate + L-Glutamate (R03243, EC 2.6.1.9). Catalysed by histidinol-phosphate aminotransferase: Smed_0665, Smed_2550, Smed_3123, Smed_6316.
Step 8: L-Histidinol phosphate => L-Histidinol. L-Histidinol phosphate + H2O <=> L-Histidinol + Orthophosphate (R03013, EC 3.1.3.15). Catalysed by histidinol-phosphatase: Smed_2717, Smed_5476.
Step 9: L-Histidinol => L-Histidinal. L-Histidinol + NAD+ <=> L-Histidinal + NADH + H+ (R03012, EC 1.1.1.23). Catalysed by histidinol dehydrogenase: Smed_0208, Smed_6310.
Step 10: L-Histidinal => L-Histidine. L-Histidinal + H2O + NAD+ <=> L-Histidine + NADH + H+ (R01163, EC 1.1.1.23). Catalysed by histidinol dehydrogenase: Smed_0208, Smed_6310.

[Reaction sequence 4]
Step 1: Phosphoenolpyruvate + D-Erythrose 4-phosphate => 2-Dehydro-3-deoxy-D-arabino-heptonate 7-phosphate. Phosphoenolpyruvate + D-Erythrose 4-phosphate + H2O <=> 2-Dehydro-3-deoxy-D-arabino-heptonate 7-phosphate + Orthophosphate (R01826, EC 2.5.1.54). Catalysed by 3-deoxy-7-phosphoheptulonate synthase: Smed_1570.
Step 2: 2-Dehydro-3-deoxy-D-arabino-heptonate 7-phosphate => 3-Dehydroquinate. 2-Dehydro-3-deoxy-D-arabino-heptonate 7-phosphate <=> 3-Dehydroquinate + Orthophosphate (R03083, EC 4.2.3.4). Catalysed by 3-dehydroquinate synthase: Smed_2564.
Step 3: 3-Dehydroquinate => 3-Dehydroshikimate. 3-Dehydroquinate <=> 3-Dehydroshikimate + H2O (R03084, EC 4.2.1.10). Catalysed by 3-dehydroquinate dehydratase II: Smed_0954, Smed_5704.
Step 4: 3-Dehydroshikimate => Shikimate. Shikimate + NADP+ <=> 3-Dehydroshikimate + NADPH + H+ (R02413, EC 1.1.1.25). Catalysed by shikimate dehydrogenase: Smed_3211.
Step 5: Shikimate => Shikimate 3-phosphate. ATP + Shikimate <=> ADP + Shikimate 3-phosphate (R02412, EC 2.7.1.71). Catalysed by shikimate kinase: Smed_2565.
Step 6: Shikimate 3-phosphate => 5-O-(1-Carboxyvinyl)-3-phosphoshikimate. Phosphoenolpyruvate + Shikimate 3-phosphate <=> Orthophosphate + 5-O-(1-Carboxyvinyl)-3-phosphoshikimate (R03460, EC 2.5.1.19). Catalysed by 3-phosphoshikimate 1-carboxyvinyltransferase: Smed_3456.
Step 7: 5-O-(1-Carboxyvinyl)-3-phosphoshikimate => Chorismate. 5-O-(1-Carboxyvinyl)-3-phosphoshikimate <=> Chorismate + Orthophosphate (R01714, EC 4.2.3.5). Catalysed by chorismate synthase: Smed_0515.

[Reaction sequence 5]
Step 1: Chorismate => Anthranilate. Chorismate + Ammonia <=> Anthranilate + Pyruvate + H2O (R00985, EC 4.1.3.27). Catalysed by anthranilate synthase: Smed_2295. Alternatively: Chorismate + L-Glutamine <=> Anthranilate + Pyruvate + L-Glutamate (R00986, EC 4.1.3.27). Catalysed by anthranilate synthase: Smed_2295.
Step 2: Anthranilate => N-(5-Phospho-D-ribosyl)anthranilate. N-(5-Phospho-D-ribosyl)anthranilate + Diphosphate <=> Anthranilate + 5-Phospho-alpha-D-ribose 1-diphosphate (R01073, EC 2.4.2.18). Catalysed by anthranilate phosphoribosyltransferase: Smed_1408.
Step 3: N-(5-Phospho-D-ribosyl)anthranilate <=> 1-(2-Carboxyphenylamino)-1-deoxy-D-ribulose 5-phosphate (R03509, EC 5.3.1.24). Catalysed by phosphoribosylanthranilate isomerase: Smed_3236, Smed_4019.
Step 4: 1-(2-Carboxyphenylamino)-1-deoxy-D-ribulose 5-phosphate => Indoleglycerol phosphate. 1-(2-Carboxyphenylamino)-1-deoxy-D-ribulose 5-phosphate <=> Indoleglycerol phosphate + CO2 + H2O (R03508, EC 4.1.1.48). Catalysed by indole-3-glycerol phosphate synthase: Smed_1409.
Step 5: Indoleglycerol phosphate => L-Tryptophan. L-Serine + Indoleglycerol phosphate <=> L-Tryptophan + D-Glyceraldehyde 3-phosphate + H2O (R02722, EC 4.2.1.20). Catalysed by tryptophan synthase alpha chain: Smed_3238; tryptophan synthase beta chain: Smed_3237.

[Reaction sequence 6]
Step 1: L-Glutamate => N-Acetyl-L-glutamate. Acetyl-CoA + L-Glutamate <=> CoA + N-Acetyl-L-glutamate (R00259, EC 2.3.1.1). Catalysed by glutamate N-acetyltransferase / amino-acid N-acetyltransferase: Smed_2516.
Step 2: N-Acetyl-L-glutamate => N-Acetyl-L-glutamate 5-phosphate. ATP + N-Acetyl-L-glutamate <=> ADP + N-Acetyl-L-glutamate 5-phosphate (R02649, EC 2.7.2.8). Catalysed by acetylglutamate kinase: Smed_0075.
Step 3: N-Acetyl-L-glutamate 5-phosphate => N-Acetyl-L-glutamate 5-semialdehyde. N-Acetyl-L-glutamate 5-semialdehyde + Orthophosphate + NADP+ <=> N-Acetyl-L-glutamate 5-phosphate + NADPH + H+ (R03443, EC 1.2.1.38). Catalysed by N-acetyl-gamma-glutamyl-phosphate reductase: Smed_0859.
Step 4: N-Acetyl-L-glutamate 5-semialdehyde => N-Acetylornithine. N-Acetylornithine + 2-Oxoglutarate <=> N-Acetyl-L-glutamate 5-semialdehyde + L-Glutamate (R02283, EC 2.6.1.11). Catalysed by acetylornithine/N-succinyldiaminopimelate aminotransferase: Smed_0127.
Step 5: N-Acetylornithine => L-Ornithine. N-Acetylornithine + H2O <=> Acetate + L-Ornithine (R00669, EC 3.5.1.16). Catalysed by acetylornithine deacetylase: Smed_5605. Alternatively: N-Acetylornithine + L-Glutamate <=> L-Ornithine + N-Acetyl-L-glutamate (R02282, EC 2.3.1.35). Catalysed by glutamate N-acetyltransferase / amino-acid N-acetyltransferase: Smed_2516.

[Reaction sequence 7]
Step 1: Glycerone phosphate <=> D-Glyceraldehyde 3-phosphate. D-Glyceraldehyde 3-phosphate <=> Glycerone phosphate (R01015, EC 5.3.1.1). Catalysed by triosephosphate isomerase (TIM): Smed_1067.
Step 2: D-Glyceraldehyde 3-phosphate <=> 3-Phospho-D-glyceroyl phosphate. D-Glyceraldehyde 3-phosphate + Orthophosphate + NAD+ <=> 3-Phospho-D-glyceroyl phosphate + NADH + H+ (R01061, EC 1.2.1.12). Catalysed by glyceraldehyde 3-phosphate dehydrogenase (phosphorylating): Smed_2651.
Step 3: 3-Phospho-D-glyceroyl phosphate <=> 3-Phospho-D-glycerate. ATP + 3-Phospho-D-glycerate <=> ADP + 3-Phospho-D-glyceroyl phosphate (R01512, EC 2.7.2.3). Catalysed by phosphoglycerate kinase: Smed_2653.
Step 4: 3-Phospho-D-glycerate <=> 2-Phospho-D-glycerate. 2-Phospho-D-glycerate <=> 3-Phospho-D-glycerate (R01518, EC 5.4.2.11). Catalysed by 2,3-bisphosphoglycerate-dependent phosphoglycerate mutase: Smed_3372.
Step 5: 2-Phospho-D-glycerate <=> Phosphoenolpyruvate. 2-Phospho-D-glycerate <=> Phosphoenolpyruvate + H2O (R00658, EC 4.2.1.11). Catalysed by enolase 1/2/3: Smed_1072.
Step 6: Phosphoenolpyruvate => Pyruvate. ATP + Pyruvate <=> ADP + Phosphoenolpyruvate (R00200, EC 2.7.1.40). Catalysed by pyruvate kinase: Smed_2676.

[Reaction sequence 8]
Step 1: L-Aspartate => 4-Phospho-L-aspartate. Reaction R00480 (Smed_2504), as in step 1 of reaction sequence 2.
Step 2: 4-Phospho-L-aspartate => L-Aspartate 4-semialdehyde. Reaction R02291 (Smed_3182), as in step 2 of reaction sequence 2.
Step 3: L-Aspartate 4-semialdehyde => L-Homoserine. L-Homoserine + NAD+ <=> L-Aspartate 4-semialdehyde + NADH + H+ (R01773, EC 1.1.1.3). Catalysed by homoserine dehydrogenase: Smed_1453. Alternatively: L-Homoserine + NADP+ <=> L-Aspartate 4-semialdehyde + NADPH + H+ (R01775, EC 1.1.1.3). Catalysed by homoserine dehydrogenase: Smed_1453.
Step 4: L-Homoserine => O-Phospho-L-homoserine. ATP + L-Homoserine <=> ADP + O-Phospho-L-homoserine (R01771, EC 2.7.1.39). Catalysed by homoserine kinase type II: Smed_0528.
Step 5: O-Phospho-L-homoserine => L-Threonine. O-Phospho-L-homoserine + H2O <=> L-Threonine + Orthophosphate (R01466, EC 4.2.3.1). Catalysed by threonine synthase: Smed_0536.

[Reaction sequence 9]
Step 1: D-Fructose 6-phosphate + D-Glyceraldehyde 3-phosphate <=> D-Erythrose 4-phosphate + D-Xylulose 5-phosphate (R01067, EC 2.2.1.1). Catalysed by transketolase: Smed_2479, Smed_2650, Smed_3128, Smed_3129, Smed_3922.
Step 2: D-Erythrose 4-phosphate + D-Fructose 6-phosphate <=> Sedoheptulose 7-phosphate + D-Glyceraldehyde 3-phosphate. Sedoheptulose 7-phosphate + D-Glyceraldehyde 3-phosphate <=> D-Erythrose 4-phosphate + D-Fructose 6-phosphate (R08575, EC 2.2.1.2). Catalysed by transaldolase: Smed_2928.
Step 3: Sedoheptulose 7-phosphate + D-Glyceraldehyde 3-phosphate <=> D-Ribose 5-phosphate + D-Xylulose 5-phosphate (R01641, EC 2.2.1.1). Catalysed by transketolase: Smed_2479, Smed_2650, Smed_3128, Smed_3129, Smed_3922.
Step 4: D-Xylulose 5-phosphate <=> D-Ribulose 5-phosphate. D-Ribulose 5-phosphate <=> D-Xylulose 5-phosphate (R01529, EC 5.1.3.1). Catalysed by ribulose-phosphate 3-epimerase: Smed_1489, Smed_3927.
Step 5: D-Ribulose 5-phosphate <=> D-Ribose 5-phosphate. D-Ribose 5-phosphate <=> D-Ribulose 5-phosphate (R01056, EC 5.3.1.6). Catalysed by ribose 5-phosphate isomerase A: Smed_1573; ribose 5-phosphate isomerase B: Smed_3746.

[Reaction sequence 10]
Step 1: 3-Phospho-D-glycerate <=> 3-Phosphonooxypyruvate. 3-Phospho-D-glycerate + NAD+ <=> 3-Phosphonooxypyruvate + NADH + H+ (R01513, EC 1.1.1.95). Catalysed by D-3-phosphoglycerate dehydrogenase / 2-oxoglutarate reductase: Smed_2158, Smed_2466, Smed_2618, Smed_5864, Smed_5903.
Step 2: 3-Phosphonooxypyruvate <=> O-Phospho-L-serine. O-Phospho-L-serine + 2-Oxoglutarate <=> 3-Phosphonooxypyruvate + L-Glutamate (R04173, EC 2.6.1.52). Catalysed by phosphoserine aminotransferase: Smed_2619.
Step 3: O-Phospho-L-serine => L-Serine. O-Phospho-L-serine + H2O <=> L-Serine + Orthophosphate (R00582, EC 3.1.3.3). Catalysed by phosphoserine phosphatase: Smed_2012.

[Reaction sequence 11]
Step 1: Chorismate <=> Prephenate (R01715, EC 5.4.99.5). Catalysed by chorismate mutase: Smed_3096.
Step 2: Prephenate => Phenylpyruvate. Prephenate <=> Phenylpyruvate + H2O + CO2 (R01373, EC 4.2.1.51). Catalysed by prephenate dehydratase: Smed_3428.
Step 3: Phenylpyruvate => L-Phenylalanine. L-Phenylalanine + 2-Oxoglutarate <=> Phenylpyruvate + L-Glutamate (R00694, EC 2.6.1.1, 2.6.1.57, 2.6.1.9). Catalysed by aspartate aminotransferase: Smed_2233, Smed_3160; histidinol-phosphate aminotransferase: Smed_0665, Smed_2550, Smed_3123, Smed_6316; aromatic-amino-acid transaminase: Smed_3509.

[Reaction sequence 12]
Step 1: Chorismate => Prephenate. Reaction R01715 (Smed_3096), as in step 1 of reaction sequence 11.
Step 2: Prephenate => L-Arogenate. Oxaloacetate + L-Arogenate <=> L-Aspartate + Prephenate (R01731, EC 2.6.1.57). Catalysed by aromatic-amino-acid transaminase: Smed_3509.
Step 3: L-Arogenate => L-Tyrosine. L-Arogenate + NAD+ <=> L-Tyrosine + CO2 + NADH + H+ (R00732, EC 1.3.1.43). Catalysed by cyclohexadieny/prephenate dehydrogenase: Smed_2549.

[Reaction sequence 13]
Step 1: Oxaloacetate + Acetyl-CoA => Citrate. Citrate + CoA <=> Acetyl-CoA + H2O + Oxaloacetate (R00351, EC 2.3.3.1). Catalysed by citrate synthase: Smed_1144.
Step 2: Citrate => Isocitrate. Citrate <=> cis-Aconitate + H2O (R01325, EC 4.2.1.3). Catalysed by aconitate hydratase: Smed_0365, Smed_3083. Then: Isocitrate <=> cis-Aconitate + H2O (R01900, EC 4.2.1.3). Catalysed by aconitate hydratase: Smed_0365, Smed_3083. Alternatively: Citrate <=> Isocitrate (R01324, EC 4.2.1.3). Catalysed by aconitate hydratase: Smed_0365, Smed_3083.
Step 3: Isocitrate => 2-Oxoglutarate. Isocitrate + NADP+ <=> Oxalosuccinate + NADPH + H+ (R01899, EC 1.1.1.42). Catalysed by isocitrate dehydrogenase: Smed_1519. Then: Oxalosuccinate <=> 2-Oxoglutarate + CO2 (R00268, EC 1.1.1.42). Catalysed by isocitrate dehydrogenase: Smed_1519. Alternatively: Isocitrate + NADP+ <=> 2-Oxoglutarate + CO2 + NADPH + H+ (R00267, EC 1.1.1.42). Catalysed by isocitrate dehydrogenase: Smed_1519.

[Reaction sequence 14]
Step 1: L-Glutamate => L-Glutamyl 5-phosphate. ATP + L-Glutamate <=> ADP + L-Glutamyl 5-phosphate (R00239, EC 2.7.2.11). Catalysed by glutamate 5-kinase: Smed_3010.
Step 2: L-Glutamyl 5-phosphate => L-Glutamate 5-semialdehyde. L-Glutamate 5-semialdehyde + Orthophosphate + NADP+ <=> L-Glutamyl 5-phosphate + NADPH + H+ (R03313, EC 1.2.1.41). Catalysed by glutamate-5-semialdehyde dehydrogenase: Smed_3011.
Step 3: L-Glutamate 5-semialdehyde => (S)-1-Pyrroline-5-carboxylate. L-Glutamate 5-semialdehyde <=> (S)-1-Pyrroline-5-carboxylate + H2O (R03314). Non-enzymatic.
Step 4: (S)-1-Pyrroline-5-carboxylate => L-Proline. L-Proline + NADP+ <=> (S)-1-Pyrroline-5-carboxylate + NADPH + H+ (R01251, EC 1.5.1.2). Catalysed by pyrroline-5-carboxylate reductase: Smed_2249, Smed_4127, Smed_5474.

[Reaction sequence 15]
Step 1: Carbamoyl phosphate + L-Ornithine => L-Citrulline. Carbamoyl phosphate + L-Ornithine <=> Orthophosphate + L-Citrulline (R01398, EC 2.1.3.3). Catalysed by ornithine carbamoyltransferase: Smed_0128, Smed_5203.
Step 2: L-Citrulline + L-Aspartate => N-(L-Arginino)succinate. ATP + L-Citrulline + L-Aspartate <=> AMP + Diphosphate + N-(L-Arginino)succinate (R01954, EC 6.3.4.5). Catalysed by argininosuccinate synthase: Smed_3063.
Step 3: N-(L-Arginino)succinate => L-Arginine + Fumarate. N-(L-Arginino)succinate <=> Fumarate + L-Arginine (R01086, EC 4.3.2.1). Catalysed by argininosuccinate lyase: Smed_2536, Smed_4987.

[Reaction sequence 16]
Step 1: L-Serine => O-Acetyl-L-serine. L-Serine + Acetyl-CoA <=> O-Acetyl-L-serine + CoA (R00586, EC 2.3.1.30). Catalysed by serine O-acetyltransferase: Smed_1113.
Step 2: O-Acetyl-L-serine + Hydrogen sulfide => L-Cysteine. O-Acetyl-L-serine + Hydrogen sulfide <=> L-Cysteine + Acetate (R00897, EC 2.5.1.47). Catalysed by cysteine synthase: Smed_1363, Smed_3549.

[Reaction sequence 17 (genes listed for only part of it)]
Step 1: L-Aspartate => 4-Phospho-L-aspartate. Reaction R00480 (Smed_2504), as in step 1 of reaction sequence 2.
Step 2: 4-Phospho-L-aspartate => L-Aspartate 4-semialdehyde. Reaction R02291 (Smed_3182), as in step 2 of reaction sequence 2.
Step 3: L-Aspartate 4-semialdehyde => L-Homoserine. Reaction R01773 (Smed_1453), as in step 3 of reaction sequence 8. Alternatively: Reaction R01775 (Smed_1453), as in step 3 of reaction sequence 8.
Step 4: L-Homoserine => O-Succinyl-L-homoserine. Succinyl-CoA + L-Homoserine <=> CoA + O-Succinyl-L-homoserine (R01777, EC 2.3.1.46). Catalysed by homoserine O-succinyltransferase/O-acetyltransferase: Smed_3030.
Step 5: O-Succinyl-L-homoserine => L-Cystathionine. Reaction R03260. No gene is listed for this step.
Step 6: From the product of step 3: L-Homoserine => O-Phospho-L-homoserine. Reaction R01771 (Smed_0528), as in step 4 of reaction sequence 8.
Step 7: O-Phospho-L-homoserine => L-Cystathionine. Reaction R13363. No gene is listed for this step.
Step 8: L-Cystathionine => L-Homocysteine. L-Cystathionine + H2O <=> L-Homocysteine + Ammonia + Pyruvate (R01286, EC 4.4.1.13). Catalysed by cysteine-S-conjugate beta-lyase: Smed_1109.
Step 9: L-Homocysteine => L-Methionine. 5-Methyltetrahydrofolate + L-Homocysteine <=> Tetrahydrofolate + L-Methionine (R00946, EC 2.1.1.13). Catalysed by 5-methyltetrahydrofolate--homocysteine methyltransferase: Smed_1771, Smed_1784, Smed_2870.

[Reaction sequence 18]
Step 1: Chorismate => Prephenate. Reaction R01715 (Smed_3096), as in step 1 of reaction sequence 11.
Step 2: Prephenate => 3-(4-Hydroxyphenyl)pyruvate. Prephenate + NAD+ <=> 3-(4-Hydroxyphenyl)pyruvate + CO2 + NADH + H+ (R01728, EC 1.3.1.12). Catalysed by cyclohexadieny/prephenate dehydrogenase: Smed_2549.
Step 3: 3-(4-Hydroxyphenyl)pyruvate => L-Tyrosine. L-Tyrosine + 2-Oxoglutarate <=> 3-(4-Hydroxyphenyl)pyruvate + L-Glutamate (R00734, EC 2.6.1.1, 2.6.1.57, 2.6.1.9). Catalysed by aspartate aminotransferase: Smed_2233, Smed_3160; histidinol-phosphate aminotransferase: Smed_0665, Smed_2550, Smed_3123, Smed_6316; aromatic-amino-acid transaminase: Smed_3509.

[Reaction sequence 19 (genes listed for only part of it)]
Step 1: Pyruvate => (R)-2-Methylmalate. Reaction R07399. No gene is listed for this step.
Step 2: (R)-2-Methylmalate => 2-Methylmaleate. (R)-2-Methylmalate <=> 2-Methylmaleate + H2O (R03896, EC 4.2.1.35). Catalysed by 3-isopropylmalate/(R)-2-methylmalate dehydratase large subunit: Smed_3059; 3-isopropylmalate/(R)-2-methylmalate dehydratase small subunit: Smed_3028.
Step 3: 2-Methylmaleate => D-erythro-3-Methylmalate. 2-Methylmaleate + H2O <=> D-erythro-3-Methylmalate (R03898, EC 4.2.1.35). Catalysed by 3-isopropylmalate/(R)-2-methylmalate dehydratase large subunit: Smed_3059; 3-isopropylmalate/(R)-2-methylmalate dehydratase small subunit: Smed_3028.
Step 4: D-erythro-3-Methylmalate => 2-Oxobutanoate. 2-Oxobutanoate + CO2 + NADH + H+ <=> D-erythro-3-Methylmalate + NAD+ (R00994, EC 1.1.1.85). Catalysed by 3-isopropylmalate dehydrogenase: Smed_3178.

[Further reactions]
- N-Acetyl-L-citrulline => L-Citrulline. N-Acetyl-L-citrulline + H2O <=> Acetate + L-Citrulline (R09107, EC 3.5.1.16). Catalysed by acetylornithine deacetylase: Smed_5605.
- L-Threonine => 2-Oxobutanoate. L-Threonine <=> 2-Oxobutanoate + Ammonia (R00996, EC 4.3.1.19). Catalysed by threonine dehydratase: Smed_1373, Smed_3695.
- L-Methionine => S-Adenosyl-L-methionine. Orthophosphate + Diphosphate + S-Adenosyl-L-methionine <=> ATP + L-Methionine + H2O (R00177, EC 2.5.1.6). Catalysed by S-adenosylmethionine synthetase: Smed_0046.
- S-Adenosyl-L-homocysteine => S-Ribosyl-L-homocysteine. S-Adenosyl-L-homocysteine + H2O <=> S-Ribosyl-L-homocysteine + Adenine (R00194, EC 3.2.2.9). Catalysed by adenosylhomocysteine nucleosidase: Smed_3518.
- L-Arginine => L-Ornithine + Urea. L-Arginine + H2O <=> L-Ornithine + Urea (R00551, EC 3.5.3.1). Catalysed by arginase: Smed_2891, Smed_5245.
- D-Fructose 1,6-bisphosphate <=> D-Glyceraldehyde 3-phosphate. D-Fructose 1,6-bisphosphate <=> Glycerone phosphate + D-Glyceraldehyde 3-phosphate (R01068, EC 4.1.2.13). Catalysed by fructose-bisphosphate aldolase, class I: Smed_2654; fructose-bisphosphate aldolase, class II: Smed_3923, Smed_4683.
- L-Arogenate => L-Phenylalanine. L-Arogenate <=> L-Phenylalanine + H2O + CO2 (R00691, EC 4.2.1.51). Catalysed by prephenate dehydratase: Smed_3428.
- D-Ribose 5-phosphate => 5-Phospho-alpha-D-ribose 1-diphosphate. ATP + D-Ribose 5-phosphate <=> AMP + 5-Phospho-alpha-D-ribose 1-diphosphate (R01049, EC 2.7.6.1). Catalysed by ribose-phosphate pyrophosphokinase: Smed_2257.
- Pyruvate => Oxaloacetate. ATP + Pyruvate + HCO3- <=> ADP + Orthophosphate + Oxaloacetate (R00344, EC 6.4.1.1). Catalysed by pyruvate carboxylase: Smed_3139.
- 3-Methyl-2-oxobutanoic acid => alpha-Isopropylmalate. alpha-Isopropylmalate + CoA <=> Acetyl-CoA + 3-Methyl-2-oxobutanoic acid + H2O (R01213, EC 2.3.3.13). Catalysed by 2-isopropylmalate synthase: Smed_0718, Smed_2287.
- alpha-Isopropylmalate => (2R,3S)-3-Isopropylmalate. (2R,3S)-3-Isopropylmalate <=> alpha-Isopropylmalate (R10170, EC 4.2.1.33). Catalysed by 3-isopropylmalate/(R)-2-methylmalate dehydratase large subunit: Smed_3059; 3-isopropylmalate/(R)-2-methylmalate dehydratase small subunit: Smed_3028.
- (2R,3S)-3-Isopropylmalate => 4-Methyl-2-oxopentanoate. (2R,3S)-3-Isopropylmalate + NAD+ <=> 4-Methyl-2-oxopentanoate + CO2 + NADH + H+ (R10052, EC 1.1.1.85). Catalysed by 3-isopropylmalate dehydrogenase: Smed_3178.
- L-Aspartate <=> Oxaloacetate. L-Aspartate + 2-Oxoglutarate <=> Oxaloacetate + L-Glutamate (R00355, EC 2.6.1.1). Catalysed by aspartate aminotransferase: Smed_2233, Smed_3160.
- L-Aspartate => L-Asparagine. ATP + L-Aspartate + L-Glutamine + H2O <=> AMP + Diphosphate + L-Asparagine + L-Glutamate (R00578, EC 6.3.5.4). Catalysed by asparagine synthase (glutamine-hydrolysing): Smed_3642, Smed_4334.
- L-Glutamate => L-Glutamine. ATP + L-Glutamate + Ammonia <=> ADP + Orthophosphate + L-Glutamine (R00253, EC 6.3.1.2). Catalysed by glutamine synthetase: Smed_0302, Smed_1389, Smed_2130, Smed_2416, Smed_4251, Smed_5349.
- L-Glutamine => L-Glutamate. 2 L-Glutamate + NADP+ <=> L-Glutamine + 2-Oxoglutarate + NADPH + H+ (R00114, EC 1.4.1.13). Catalysed by glutamate synthase (NADPH) large chain: Smed_2711; glutamate synthase (NADPH) small chain: Smed_2710.
- L-Threonine <=> Glycine. L-Threonine <=> Glycine + Acetaldehyde (R00751, EC 4.1.2.48). Catalysed by threonine aldolase: Smed_2712.
- Glycine <=> L-Serine. 5,10-Methylenetetrahydrofolate + Glycine + H2O <=> Tetrahydrofolate + L-Serine (R00945, EC 2.1.2.1). Catalysed by glycine hydroxymethyltransferase: Smed_0816, Smed_2096.
- L-Serine => Pyruvate. L-Serine <=> Pyruvate + Ammonia (R00220, EC 4.3.1.17, 4.3.1.19). Catalysed by L-serine dehydratase: Smed_1037; threonine dehydratase: Smed_1373, Smed_3695.
- (S)-1-Pyrroline-5-carboxylate => L-Proline. L-Proline + NAD+ <=> (S)-1-Pyrroline-5-carboxylate + NADH + H+ (R01248, EC 1.5.1.2). Catalysed by pyrroline-5-carboxylate reductase: Smed_2249, Smed_4127, Smed_5474.
- O-Phospho-L-serine => L-Cysteine. O-Phospho-L-serine + Hydrogen sulfide <=> L-Cysteine + Orthophosphate (R07274, EC 2.5.1.47). Catalysed by cysteine synthase: Smed_1363, Smed_3549.
- L-Histidinol => L-Histidine. L-Histidinol + 2 NAD+ + H2O <=> L-Histidine + 2 NADH + 2 H+ (R01158, EC 1.1.1.23). Catalysed by histidinol dehydrogenase: Smed_0208, Smed_6310.
- L-Leucine <=> 4-Methyl-2-oxopentanoate. L-Leucine + 2-Oxoglutarate <=> 4-Methyl-2-oxopentanoate + L-Glutamate (R01090, EC 2.6.1.42). Catalysed by branched-chain amino acid aminotransferase: Smed_0585, Smed_3425.

Name of this pathway: Biosynthesis of amino acids - Sinorhizobium medicae
KEGG pathway smd01230
Class: Pathway map

This map presents a modular architecture of the biosynthesis pathways of twenty amino acids, which may be viewed as consisting of the core part and its extensions. The core part is the KEGG module for conversion of three-carbon compounds from glyceraldehyde-3P to pyruvate, together with the pathways around serine and glycine. This KEGG module is the most conserved one in the KEGG MODULE database and is found in almost all the completely sequenced genomes. The extensions are the pathways containing the reaction modules RM001, RM033, RM032, and RM002 for biosynthesis of branched-chain amino acids (left) and basic amino acids (bottom), and the pathways for biosynthesis of histidine and aromatic amino acids (top right). It is interesting to note that the so-called essential amino acids that cannot be synthesized in human and other organisms generally appear in these extensions. Furthermore, the bottom extension of basic amino acids appears to be most divergent containing multiple pathways for lysine biosynthesis and multiple gene sets for arginine biosynthesis.

[Modules complete in this genome]
- Valine/isoleucine biosynthesis, pyruvate => valine / 2-oxobutanoate => isoleucine (M00019)
- Serine biosynthesis, glycerate-3P => serine (M00020)
- Cysteine biosynthesis, serine => cysteine (M00021)
- Shikimate pathway, phosphoenolpyruvate + erythrose-4P => chorismate (M00022)
- Tryptophan biosynthesis, chorismate => tryptophan (M00023)
- Phenylalanine biosynthesis, chorismate => phenylpyruvate => phenylalanine (M00024)
- Histidine biosynthesis, PRPP => histidine (M00026)
- Ornithine biosynthesis, glutamate => ornithine (M00028)
- Tyrosine biosynthesis, chorismate => arogenate => tyrosine (M00040)
- Citrate cycle, first carbon oxidation, oxaloacetate => 2-oxoglutarate (M00010)
- Glycolysis, core module involving three-carbon compounds (M00002)
- PRPP biosynthesis, ribose-5P => PRPP (M00005)
- Pentose phosphate pathway, non-oxidative phase, fructose-6P => ribose-5P (M00007)
- Proline biosynthesis, glutamate => proline (M00015)
- Lysine biosynthesis, succinyl-DAP pathway, aspartate => lysine (M00016)
- Threonine biosynthesis, aspartate => homoserine => threonine (M00018)
- Isoleucine biosynthesis, threonine => 2-oxobutanoate => isoleucine (M00570)
- Leucine biosynthesis, 2-oxoisovalerate => 2-oxoisocaproate (M00432)
- Arginine biosynthesis, ornithine => arginine (M00844)
